One subsystem of AGORA2 Staphylococcus aureus subsp aureus E1410, a genome-scale metabolic model of Staphylococcus aureus subsp aureus E1410, version 2.01: 11 reactions and 13 genes.

1. adenylsuccinate lyase, EC 4.3.2.2
   N6-(1,2-Dicarboxyethyl)-AMP <=> AMP + Fumarate  (cytosol)
   Genes: SADG_RS16590
   Rhea 16856; KEGG R01083; MetaNetX MNXR95493

2. adenylosuccinate lyase, EC 4.3.2.2
   (S)-2-[5-Amino-1-(5-phospho-D-ribosyl)imidazole-4-carboxamido]succinate <=> 5-Amino-1-(5-Phospho-D-ribosyl)imidazole-4-carboxamide + Fumarate  (cytosol)
   Genes: SADG_RS16590
   MetaNetX MNXR95494

3. Phosphoribosylaminoimidazolecarboxamide Formyltransferase, EC 2.1.2.3
   10-Formyltetrahydrofolate + 5-Amino-1-(5-Phospho-D-ribosyl)imidazole-4-carboxamide <=> 5-Formamido-1-(5-phospho-D-ribosyl)imidazole-4-carboxamide + 5,6,7,8-Tetrahydrofolate  (cytosol)
   Genes: 585153.3.1581_12.peg or 585153.3.1582_12.peg
   Rhea 22195; KEGG R04560; MetaNetX MNXR95639

4. IMP Cyclohydrolase, EC 2.1.2.3, 3.5.4.10
   H2O + IMP <=> 5-Formamido-1-(5-phospho-D-ribosyl)imidazole-4-carboxamide  (cytosol)
   Genes: 585153.3.1581_12.peg or 585153.3.1582_12.peg
   Rhea 18448; KEGG R01127; MetaNetX MNXR100783

5. Glutamine Phosphoribosyldiphosphate Amidotransferase, EC 2.4.2.14
   L-glutamine + H2O + 5-Phospho-alpha-D-ribose 1-diphosphate => L-glutamate + Diphosphate + 5-Phospho-beta-D-ribosylamine  (cytosol)
   Genes: 585153.3.1578.peg
   Rhea 14908; KEGG R01072; MetaNetX MNXR100287

6. phosphoribosylglycinamide synthetase, EC 6.3.4.13
   ATP + Glycine + 5-Phospho-beta-D-ribosylamine => ADP + N1-(5-Phospho-D-ribosyl)glycinamide + H+ + phosphate  (cytosol)
   Genes: 585153.3.1583.peg
   MetaNetX MNXR69784

7. phosphoribosylglycinamide formyltransferase, irreversible, EC 2.1.2.2
   10-Formyltetrahydrofolate + N1-(5-Phospho-D-ribosyl)glycinamide => N2-Formyl-N1-(5-phospho-D-ribosyl)glycinamide + H+ + 5,6,7,8-Tetrahydrofolate  (cytosol)
   Genes: 585153.3.1580_3.peg
   MetaNetX MNXR2551

8. Phosphoribosylformylglycinamidine Synthase, EC 6.3.5.3
   ATP + N2-Formyl-N1-(5-phospho-D-ribosyl)glycinamide + L-glutamine + H2O => ADP + 2-(Formamido)-N1-(5-phospho-D-ribosyl)acetamidine + L-glutamate + H+ + phosphate  (cytosol)
   Genes: 585153.3.1575_7.peg or 585153.3.1576_6.peg or 585153.3.1577_5.peg
   MetaNetX MNXR103165

9. phosphoribosylaminoimidazole synthase, EC 6.3.3.1
   ATP + 2-(Formamido)-N1-(5-phospho-D-ribosyl)acetamidine => ADP + 5-amino-1-(5-phospho-D-ribosyl)imidazole + 2 H+ + phosphate  (cytosol)
   Genes: 585153.3.1579_8.peg
   MetaNetX MNXR103157

10. Phosphoribosylaminoimidazole carboxylase, EC 4.1.1.21
   5-amino-1-(5-phospho-D-ribosyl)imidazole + ATP + Bicarbonate => 5-amino-1-(5-phospho-D-ribosyl)imidazole-4-carboxylate + ADP + H+ + phosphate  (cytosol)
   Genes: 585153.3.1572_22.peg or 585153.3.1573_9.peg
   MetaNetX MNXR79878

11. phosphoribosylaminoimidazolesuccinocarboxamide synthase, EC 6.3.2.6
   5-amino-1-(5-phospho-D-ribosyl)imidazole-4-carboxylate + L-aspartate + ATP => (S)-2-[5-Amino-1-(5-phospho-D-ribosyl)imidazole-4-carboxamido]succinate + ADP + H+ + phosphate  (cytosol)
   Genes: 585153.3.1574_10.peg
   MetaNetX MNXR103158

Subsystem: Purine synthesis